Phenylalanine metabolism in Staphylococcus aureus subsp. aureus Mu50
Subsystem of Staphylococcus_aureus_subsp._aureus_Mu50_SEED_model (yw595/SEED), a genome-scale metabolic model of Staphylococcus aureus subsp. aureus Mu50. It holds 3 reactions and 5 genes.
The model file names no subsystems; reactions are grouped by the subsystem or pathway that their identifiers have in BiGG, VMH, KEGG or MetaCyc, so a group may be only a fragment of its pathway.

reaction | equation | compartment | EC | gene rule | PMID
(S)-3-hydroxyacyl-CoA:NAD+ oxidoreductase | NAD + (3S)-3-Hydroxyadipyl-CoA <-> NADH + H+ + 3-Oxoadipyl-CoA | cytosol | 1.1.1.35 | (peg.232) or (peg.2348) | -
L-Phenylalanine:2-oxoglutarate aminotransferase | 2-Oxoglutarate + L-Phenylalanine <-> L-Glutamate + Phenylpyruvate | cytosol | 2.6.1.1, 2.6.1.9 | peg.2677 and peg.724 | -
acetaldehyde:NAD+ oxidoreductase (CoA-acetylating) | NAD + CoA + Acetaldehyde <-> NADH + Acetyl-CoA + H+ | cytosol | 1.2.1.10 | peg.148 | -